Ubiquinone and other terpenoid-quinone biosynthesis in Escherichia coli EC4448
Subsystem of AGORA2 Escherichia coli EC4448, a genome-scale metabolic model of Escherichia coli EC4448, version 2.01. It holds 28 reactions and 18 genes.

1. oxidoreductase (2OMMBOX), EC 1.14.13.-
   2-Octaprenyl-3-methyl-6-methoxy-1,4-benzoquinone + NADPH + O2 → H2O + NADP+ + 2-Octaprenyl-3-methyl-5-hydroxy-6-methoxy-1,4-benzoquinone  (cytosol)
   Genes: 1005534.3.848_16.peg

2. 3-demethylubiquinone-9 3-o-methyltransferase (DMQMT2), EC 2.1.1.64
   S-Adenosyl-L-methionine + 2-Octaprenyl-3-methyl-5-hydroxy-6-methoxy-1,4-benzoquinone ⇌ S-Adenosyl-L-homocysteine + Ubiquinone-8  (cytosol)
   Genes: 1005534.3.2980_11.peg or 1005534.3.2980_11.peg

3. S-adenosylmethione,2-demthylmenaquinone methyltransferase (menaquinone 7) (AMMQT72)
   S-Adenosyl-L-homocysteine + Menaquinol 7 + NADP+ → 2-Demethylmenaquinone 7 + S-Adenosyl-L-methionine + NADPH  (cytosol)

4. 1,4-dihydroxy-2-naphthoate polyprenyltransferase (DHNAOT7), EC 2.5.1.74
   2-Demethylmenaquinone 7 + CO2 + NADH + Diphosphate → 1,4-Dihydroxy-2-naphthoate + all-trans-Heptaprenyl diphosphate + NAD+  (cytosol)

5. 1,4-dihydroxy-2-naphthoate octaprenyltransferase (EC 2.5.1.74) (DHNAOPT)
   1,4-Dihydroxy-2-naphthoate + Phytyl diphosphate ⇌ CO2 + Demethylphylloquinone + H+ + Diphosphate  (cytosol)
   Genes: WP_001308187.1

6. 1,4-dihydroxy-2-naphthoate octaprenyltransferase (DHNAOT)
   1,4-Dihydroxy-2-naphthoate + all-trans-Octaprenyl diphosphate → 2-Demethylmenaquinone 8 + CO2 + H+ + Diphosphate  (cytosol)
   Genes: 1005534.3.4841.peg

7. S-adenosylmethione:2-demthylmenaquinone methyltransferase (menaquinone 8) (AMMQT8r)
   2-Demethylmenaquinone 8 + S-Adenosyl-L-methionine ⇌ S-Adenosyl-L-homocysteine + H+ + Menaquinone 8  (cytosol)
   Genes: 1005534.3.4738.peg

8. 1,4-dihydroxy-2-naphthoate octaprenyltransferase (DHNAOT4), EC 2.5.1.74
   1,4-Dihydroxy-2-naphthoate + H+ + all-trans-Octaprenyl diphosphate → 2-Demethylmenaquinol 8 + CO2 + Diphosphate  (cytosol)
   Genes: WP_001308187.1

9. S-adenosylmethione:2-demthylmenaquinole methyltransferase (menaquinone 8) (AMMQLT8), EC 2.1.1.163
   2-Demethylmenaquinol 8 + S-Adenosyl-L-methionine → S-Adenosyl-L-homocysteine + H+ + Menaquinol 8  (cytosol)

10. 3-Dimethylubiquinonol 3-methyltransferase (DMQMT), EC 2.1.1.64
   2-Octaprenyl-3-methyl-5-hydroxy-6-methoxy-1,4-benzoquinol + S-Adenosyl-L-methionine → S-Adenosyl-L-homocysteine + H+ + Ubiquinol-8  (cytosol)

11. 2-octaprenyl-6-hydroxyphenol methylase (OHPHM), EC 2.1.1.222, 2.1.1.64
   2-Octaprenyl-6-hydroxyphenol + S-Adenosyl-L-methionine → 2-Octaprenyl-6-methoxyphenol + S-Adenosyl-L-homocysteine + H+  (cytosol)
   Genes: 1005534.3.2980_11.peg or 1005534.3.2980_11.peg

12. 2-octaprenyl-6-methoxyphenol hydroxylase (2OMPHH), EC 1.14.13.-
   2-Octaprenyl-6-methoxyphenol + O2 → 2-Octaprenyl-6-methoxy-1,4-benzoquinone + H2O  (cytosol)
   Genes: 1005534.3.3736.peg

13. 2-octaprenyl-6-methoxyphenol hydroxylase (anaerobic) (OMPHHX3), EC 1.14.13.-
   2-Octaprenyl-6-methoxyphenol + 2 ATP + 3 H2O + NAD+ → 2-Octaprenyl-6-methoxy-1,4-benzoquinol + 2 ADP + 3 H+ + NADH + 2 phosphate  (cytosol)

14. 2-Octaprenyl-6-methoxy-benzoquinol methylase (OMBZLM), EC 2.1.1.201
   2-Octaprenyl-6-methoxy-1,4-benzoquinol + S-Adenosyl-L-methionine → 2-Octaprenyl-3-methyl-6-methoxy- 1,4-benzoquinol + S-Adenosyl-L-homocysteine + H+  (cytosol)

15. 2-Octaprenyl-3-methyl-6-methoxy-1,4-benzoquinol hydroxylase (anaerobic) (OMMBLHX3), EC 1.14.13.-
   2-Octaprenyl-3-methyl-6-methoxy- 1,4-benzoquinol + 2 ATP + 3 H2O + NAD+ → 2-Octaprenyl-3-methyl-5-hydroxy-6-methoxy-1,4-benzoquinol + 2 ADP + 3 H+ + NADH + 2 phosphate  (cytosol)

16. Chorismate pyruvate lyase (CHRPL), EC 4.1.3.40
   chorismate → 4-hydroxybenzoate + Pyruvate  (cytosol)
   Genes: 1005534.3.4952_1.peg

17. Hydroxybenzoate octaprenyltransferase (HBZOPT), EC 2.5.1.39
   4-hydroxybenzoate + all-trans-Octaprenyl diphosphate → 3-Octaprenyl-4-hydroxybenzoate + Diphosphate  (cytosol)
   Genes: 1005534.3.4953_4.peg

18. Octaprenyl-hydroxybenzoate decarboxylase (OPHBDC), EC 4.1.1.-
   3-Octaprenyl-4-hydroxybenzoate + H+ → 2-Octaprenylphenol + CO2  (cytosol)
   Genes: 1005534.3.4746_6.peg

19. 2-Octaprenylphenol hydroxylase (anaerobic) (OPHHX3)
   2-Octaprenylphenol + 2 ATP + 3 H2O + NAD+ → 2-Octaprenyl-6-hydroxyphenol + 2 ADP + 3 H+ + NADH + 2 phosphate  (cytosol)

20. 2 succinyl 6 hydroxy 2 4 cyclohexadiene 1 carboxylate synthase (2S6HCC), EC 4.2.99.20, 2.2.1.9
   2-Oxoglutarate + H+ + Isochorismate ⇌ 2-Succinyl-6-hydroxy-2,4-cyclohexadiene-1-carboxylate + CO2 + Pyruvate  (cytosol)

21. O-succinylbenzoate-CoA synthase (SUCBZS), EC 4.2.1.-
   2-Succinyl-6-hydroxy-2,4-cyclohexadiene-1-carboxylate → H2O + o-Succinylbenzoate  (cytosol)
   Genes: 1005534.3.3014.peg

22. o-succinylbenzoate-CoA ligase (SUCBZL), EC 6.2.1.26
   ATP + CoA + o-Succinylbenzoate → AMP + Diphosphate + O-Succinylbenzoyl-CoA  (cytosol)
   Genes: 1005534.3.3013.peg

23. 1,4-dihydroxy-2-naphthoyl-CoA synthase (DHNAS)
   H+ + O-Succinylbenzoyl-CoA → 1,4-Dihydroxy-2-naphthoyl-CoA + H2O  (cytosol)
   Genes: ECEC4448_RS16775

24. 1,4-dihydroxy-2-naphthoyl-CoA hydrolase (NCOAH)
   1,4-Dihydroxy-2-naphthoyl-CoA + H2O → CoA + 1,4-Dihydroxy-2-naphthoate + H+  (cytosol)
   Genes: 1005534.3.2262.peg

25. naphthoate synthase (NPHS), EC 4.1.3.36
   O-Succinylbenzoyl-CoA → CoA + 1,4-Dihydroxy-2-naphthoate  (cytosol)
   Genes: 1005534.3.3015.peg

26. isochorismate synthase (ICHORS), EC 5.4.99.6
   chorismate ⇌ Isochorismate  (cytosol)
   Genes: 1005534.3.773.peg or 1005534.3.3018.peg

27. 2-succinyl-5-enolpyruvyl-6-hydroxy-3-cyclohexene-1-carboxylic-acid synthase (SEPHCHS), EC 2.2.1.9
   2-Oxoglutarate + H+ + Isochorismate → 2-Succinyl-5-enolpyruvyl-6-hydroxy-3-cyclohexene-1-carboxylate + CO2  (cytosol)
   Genes: 1005534.3.3017.peg

28. 2-succinyl-6-hydroxy-2,4-cyclohexadiene-1-carboxylate synthase (SHCHCS3), EC 4.2.99.20
   2-Succinyl-5-enolpyruvyl-6-hydroxy-3-cyclohexene-1-carboxylate → 2-Succinyl-6-hydroxy-2,4-cyclohexadiene-1-carboxylate + Pyruvate  (cytosol)
   Genes: 1005534.3.3016.peg